bile acid 7alpha-dehydroxylation in an organism or community that the file does not name
Subsystem of bin.57 (ParkinsonLab/Chicken_microbiome), a genome-scale metabolic model of an organism or community that the file does not name. It holds 4 reactions and 1 gene.

- NAD + Lithocholate ⇌ H+ + NADH + 3-Oxo-5beta-cholanate in the cytosol. 3alpha-Hydroxy-5beta-cholanate:NAD+ oxidoreductase (EC 1.1.1.52), encoded by k141_8653_1829_258. KEGG R04139; MetaNetX MNXR108682.
- NAD + Cholate ⇌ H+ + NADH + (5beta,7alpha,12alpha)-7,12-dihydroxy-3-oxocholan-24-oate in the cytosol. 3,7,12-trioxo-5beta-cholanate dehydrogenase (EC 1.1.1.52), encoded by k141_8653_1829_258.
- NAD + Deoxycholate ⇌ H+ + NADH + (5beta,12alpha)-12-hydroxy-3-oxocholan-24-oate in the cytosol. 3alpha-hydroxycholanate dehydrogenase (NAD+) utilizing DCA (EC 1.1.1.52), encoded by k141_8653_1829_258.
- NAD [cytosol] + Cholate [extracellular space] ⇌ H+ [cytosol] + NADH [cytosol] + (5beta,7alpha,12alpha)-7,12-dihydroxy-3-oxocholan-24-oate [extracellular space]. 3-alpha hydroxysteroid dehydrogenase, NAD+ dependent (EC 1.1.1.52), encoded by k141_8653_1829_258.